One subsystem of phaeogem Phytophthora infestans, a genome-scale metabolic model of Phytophthora infestans: 6 reactions and 10 genes.

1. L-Isoleucine:2-oxoglutarate aminotransferase
   2-oxoglutarate + L-isoleucine <-> L-glutamate + (3S)-3-methyl-2-oxopentanoate  (cytosol)
   Genes: PITG_15449T0

2. RXN-15121
   (2Z)-2-aminobut-2-enoate -> 2-iminobutanoate  (cytosol)

3. RXN-15123
   2-iminobutanoate + H2O + H+ -> 2-oxobutanoate + ammonium  (cytosol)
   Genes: PITG_00939T0

4. 2-aceto-2-hydroxy-butyrate synthase
   H+ + pyruvate + 2-oxobutanoate -> (S)-2-aceto-2-hydroxybutanoate + CO2  (cytosol)
   Genes: (PITG_02740T0) or (PITG_03410T0) or (PITG_16137T0)

5. ketol-acid reductoisomerase (2-Acetolactate)
   H+ + (S)-2-aceto-2-hydroxybutanoate + NADPH -> (R)-2,3-dihydroxy-3-methylpentanoate + NADP+  (cytosol)
   Genes: (PITG_02925T0) or (PITG_01619T0 and PITG_01616T0)

6. 2,3-Dihydroxy-3-methylvalerate dehydratase
   (R)-2,3-dihydroxy-3-methylpentanoate -> (3S)-3-methyl-2-oxopentanoate + H2O  (cytosol)
   Genes: PITG_20759T0 and PITG_22685T0

Subsystem: L-isoleucine biosynthesis I (from threonine)